bin_19 (msysbio/microbetag): Selenoamino acid metabolism
Organism: an organism or community that the file does not name
4 reactions and 2 genes.
The model file names no subsystems; reactions are grouped by the subsystem or pathway that their identifiers have in BiGG, VMH, KEGG or MetaCyc, so a group may be only a fragment of its pathway.

1. Selenate adenylyltransferase, EC 2.7.7.4
   ATP + H+ + Selenate → Adenylylselenate + Diphosphate  (cytosol)

2. Adenylyl-selenate kinase, EC 2.7.1.25
   Adenylylselenate + ATP → 3'-Phosphoadenylylselenate + ADP + H+  (cytosol)

3. O3-Acetyl-L-serine acetate-lyase (adding hydrogen sulfide), cytosol, EC 2.5.1.47
   O-Acetyl-L-serine + Selenide → Acetate + Selenocysteine  (cytosol)

4. Selenocysteine lyase (nadph)
   NADPH + Selenocysteine → L-Alanine + NADP+ + Selenide  (cytosol)
   Genes: c_000000000005_63524_64555__ or c_000000000014_43051_44481__